Cysteine and methionine metabolism - Sphingomonas sp. CL5.1
KEGG pathway spcl00270
Organism: Sphingomonas sp. CL5.1 (Prokaryotes > Bacteria > Alphaproteobacteria > Sphingomonas)
Derived from the reference map by orthology, which does not show that the pathway is active here.
Class: Metabolism > Amino acid metabolism

[Cysteine biosynthesis, serine => cysteine (module M00021, complete in this genome)]
1) L-Serine <=> O-Acetyl-L-serine. L-Serine + Acetyl-CoA <=> O-Acetyl-L-serine + CoA (R00586, EC 2.3.1.30). Catalysed by serine O-acetyltransferase: F9288_07120, F9288_11375.
2) O-Acetyl-L-serine + Hydrogen sulfide => L-Cysteine. O-Acetyl-L-serine + Hydrogen sulfide <=> L-Cysteine + Acetate (R00897, EC 2.5.1.47). Catalysed by cysteine synthase: cysK (F9288_14350), F9288_21080.

[Methionine biosynthesis, aspartate => homoserine => methionine (module M00017, partly present)]
1) L-Aspartate => 4-Phospho-L-aspartate. ATP + L-Aspartate <=> ADP + 4-Phospho-L-aspartate (R00480, EC 2.7.2.4). Catalysed by aspartate kinase: F9288_03880.
2) 4-Phospho-L-aspartate => L-Aspartate 4-semialdehyde. L-Aspartate 4-semialdehyde + Orthophosphate + NADP+ <=> 4-Phospho-L-aspartate + NADPH + H+ (R02291, EC 1.2.1.11). Catalysed by aspartate-semialdehyde dehydrogenase: F9288_15705.
3) L-Aspartate 4-semialdehyde <=> L-Homoserine. L-Homoserine + NAD+ <=> L-Aspartate 4-semialdehyde + NADH + H+ (R01773, EC 1.1.1.3). Catalysed by homoserine dehydrogenase: F9288_15160. Alternatively: L-Homoserine + NADP+ <=> L-Aspartate 4-semialdehyde + NADPH + H+ (R01775, EC 1.1.1.3). Catalysed by homoserine dehydrogenase: F9288_15160.
4) L-Homoserine <=> O-Succinyl-L-homoserine. Succinyl-CoA + L-Homoserine <=> CoA + O-Succinyl-L-homoserine (R01777, EC 2.3.1.46). Catalysed by homoserine O-acetyltransferase/O-succinyltransferase: F9288_04695, F9288_05355.
5) O-Succinyl-L-homoserine => L-Cystathionine. Reaction R03260. No gene is listed for this step.
6) From the product of step 3: L-Homoserine => O-Phospho-L-homoserine. Reaction R01771. No gene is listed for this step.
7) O-Phospho-L-homoserine => L-Cystathionine. Reaction R13363. No gene is listed for this step.
8) L-Cystathionine => L-Homocysteine. L-Cystathionine + H2O <=> L-Homocysteine + Ammonia + Pyruvate (R01286, EC 4.4.1.13). Catalysed by cysteine-S-conjugate beta-lyase: metC (F9288_15125).
9) L-Homocysteine => L-Methionine. 5-Methyltetrahydrofolate + L-Homocysteine <=> Tetrahydrofolate + L-Methionine (R00946, EC 2.1.1.13). Catalysed by 5-methyltetrahydrofolate--homocysteine methyltransferase: F9288_10335, metH (F9288_10340). Alternatively: 5-Methyltetrahydropteroyltri-L-glutamate + L-Homocysteine <=> Tetrahydropteroyltri-L-glutamate + L-Methionine (R04405, EC 2.1.1.14). Catalysed by 5-methyltetrahydropteroyltriglutamate--homocysteine methyltransferase: F9288_06825, metE (F9288_17850).

[Methionine degradation (module M00035, partly present)]
1) L-Methionine => S-Adenosyl-L-methionine. Orthophosphate + Diphosphate + S-Adenosyl-L-methionine <=> ATP + L-Methionine + H2O (R00177, EC 2.5.1.6). Catalysed by S-adenosylmethionine synthetase: F9288_15815.
2) S-Adenosyl-L-methionine => S-Adenosyl-L-homocysteine. S-Adenosyl-L-methionine + DNA cytosine <=> S-Adenosyl-L-homocysteine + 5-Methylcytosine in DNA (R04858, EC 2.1.1.37). Catalysed by DNA (cytosine-5)-methyltransferase 1: F9288_00350, F9288_01365.
3) S-Adenosyl-L-homocysteine => L-Homocysteine. S-Adenosyl-L-homocysteine + H2O <=> Adenosine + L-Homocysteine (R00192, EC 3.13.2.1). Catalysed by adenosylhomocysteinase: F9288_16200.
4) L-Serine + L-Homocysteine => L-Cystathionine. Reaction R01290. No gene is listed for this step.

[Further reactions]
5'-Methylthioadenosine => S-Methyl-5-thio-D-ribose 1-phosphate. 5'-Methylthioadenosine + Orthophosphate <=> Adenine + S-Methyl-5-thio-D-ribose 1-phosphate (R01402, EC 2.4.2.28). Catalysed by purine-nucleoside/S-methyl-5'-thioadenosine phosphorylase / adenosine deaminase: pgeF (F9288_02950).
L-Methionine => Methanethiol. L-Methionine + H2O <=> Methanethiol + Ammonia + 2-Oxobutanoate (R00654, EC 4.4.1.11). Catalysed by methionine-gamma-lyase: F9288_02710.
Methanethiol => L-Methionine. O-Acetyl-L-homoserine + Methanethiol <=> L-Methionine + Acetate (R00651, EC 2.5.1.49). Catalysed by O-acetylhomoserine (thiol)-lyase: F9288_18000.
L-Homoserine => O-Acetyl-L-homoserine. Acetyl-CoA + L-Homoserine <=> CoA + O-Acetyl-L-homoserine (R01776, EC 2.3.1.31). Catalysed by homoserine O-acetyltransferase/O-succinyltransferase: F9288_04695, F9288_05355.
O-Acetyl-L-homoserine => L-Homocysteine. O-Acetyl-L-homoserine + Hydrogen sulfide <=> L-Homocysteine + Acetate (R01287, EC 2.5.1.49). Catalysed by O-acetylhomoserine (thiol)-lyase: F9288_18000.
O-Acetyl-L-homoserine => L-Homocysteine. O-Acetyl-L-homoserine + Thiosulfate + Thioredoxin + H+ <=> L-Homocysteine + Sulfite + Thioredoxin disulfide + Acetate (R02026). Catalysed by O-acetylhomoserine (thiol)-lyase: F9288_18000.
2-Oxobutanoate <=> (S)-2-Aminobutanoate. (S)-2-Aminobutanoate + 2-Oxoglutarate <=> 2-Oxobutanoate + L-Glutamate (R10991, EC 2.6.1.42). Catalysed by branched-chain amino acid aminotransferase: F9288_10760.
(S)-2-Aminobutanoate => gamma-L-Glutamyl-L-2-aminobutyrate. ATP + L-Glutamate + (S)-2-Aminobutanoate <=> ADP + Orthophosphate + gamma-L-Glutamyl-L-2-aminobutyrate (R10993, EC 6.3.2.2). Catalysed by glutamate---cysteine ligase: F9288_19740.
O-Succinyl-L-homoserine => L-Homocysteine. O-Succinyl-L-homoserine + Hydrogen sulfide <=> L-Homocysteine + Succinate (R01288, EC 2.5.1.-). Catalysed by O-succinylhomoserine sulfhydrylase: F9288_17585.
L-Cysteine <=> Pyruvate. L-Cysteine + H2O <=> Hydrogen sulfide + Pyruvate + Ammonia (R00782, EC 4.4.1.13, 4.4.1.28). Catalysed by cysteine-S-conjugate beta-lyase: metC; L-cysteine desulfidase: F9288_19000.
3-Sulfino-L-alanine => 3-Sulfinylpyruvate. 3-Sulfino-L-alanine + 2-Oxoglutarate <=> 3-Sulfinylpyruvate + L-Glutamate (R02619, EC 2.6.1.1). Catalysed by aspartate aminotransferase: F9288_03980, F9288_13005; aspartate aminotransferase: F9288_08590.
Mercaptopyruvate => Pyruvate. Mercaptopyruvate + Thioredoxin <=> Hydrogen sulfide + Pyruvate + Thioredoxin disulfide (R03105, EC 2.8.1.2). Catalysed by thiosulfate/3-mercaptopyruvate sulfurtransferase: F9288_15130.
L-Cysteine <=> Mercaptopyruvate. L-Cysteine + 2-Oxoglutarate <=> Mercaptopyruvate + Glutamate (R00896, EC 2.6.1.1). Catalysed by aspartate aminotransferase: F9288_03980, F9288_13005; aspartate aminotransferase: F9288_08590.
L-Cysteate <=> 3-Sulfopyruvate. L-Cysteate + 2-Oxoglutarate <=> 3-Sulfopyruvate + L-Glutamate (R02433, EC 2.6.1.1). Catalysed by aspartate aminotransferase: F9288_03980, F9288_13005; aspartate aminotransferase: F9288_08590.
L-Cysteine <=> D-Cysteine (R00903, EC 5.1.1.10). Catalysed by amino-acid racemase: F9288_04855.
L-Cystine => Thiocysteine. L-Cystine + H2O <=> Pyruvate + Ammonia + Thiocysteine (R02408, EC 4.4.1.13). Catalysed by cysteine-S-conjugate beta-lyase: metC.
L-Serine => Dehydroalanine. L-Serine <=> Dehydroalanine + H2O (R00590, EC 4.3.1.17). Catalysed by L-serine dehydratase: F9288_04300.
O-Phospho-L-serine <=> 3-Phosphonooxypyruvate. O-Phospho-L-serine + 2-Oxoglutarate <=> 3-Phosphonooxypyruvate + L-Glutamate (R04173, EC 2.6.1.52). Catalysed by phosphoserine aminotransferase: F9288_20670.
3-Phosphonooxypyruvate <=> 3-Phospho-D-glycerate. 3-Phospho-D-glycerate + NAD+ <=> 3-Phosphonooxypyruvate + NADH + H+ (R01513, EC 1.1.1.95). Catalysed by D-3-phosphoglycerate dehydrogenase / 2-oxoglutarate reductase: F9288_20665.
O-Phospho-L-serine => L-Cysteine. O-Phospho-L-serine + Hydrogen sulfide <=> L-Cysteine + Orthophosphate (R07274, EC 2.5.1.47). Catalysed by cysteine synthase: cysK, F9288_21080.
L-Methionine S-oxide => L-Methionine. L-Methionine + Thioredoxin disulfide + H2O <=> L-Methionine S-oxide + Thioredoxin (R02025, EC 1.8.4.14). Catalysed by L-methionine (R)-S-oxide reductase: F9288_02540.
(2R)-3-Sulfolactate <=> 3-Sulfopyruvate. (2R)-3-Sulfolactate + NAD+ <=> 3-Sulfopyruvate + NADH + H+ (R07136, EC 1.1.1.37). Catalysed by malate dehydrogenase: mdh (F9288_19795).

[Modules complete in this genome]
Cysteine biosynthesis, serine => cysteine (M00021)
